One subsystem of AGORA2 Cronobacter sakazakii 2151, a genome-scale metabolic model of Cronobacter sakazakii 2151, version 2.01: 12 reactions and 16 genes.

1. D-Glutamate hydro-lyase (cyclizing)
   D-Glutamate <=> 5-Oxo-D-proline + Water  (cytosol)
   Genes: UOI_RS0116835

2. glutamate racemase, EC 5.1.1.3
   D-Glutamate <=> L-glutamate  (cytosol)
   Genes: 1159489.3.660.peg or 1159489.3.68.peg
   MetaNetX MNXR31606

3. L-Alanine Transaminase, EC 2.6.1.2
   2-Oxoglutarate + L-alanine <=> L-glutamate + Pyruvate  (cytosol)
   Genes: 1159489.3.3129.peg
   Rhea 19456; KEGG R00258; MetaNetX MNXR95698

4. ATP:L-glutamate 1-phosphotransferase
   ATP + L-glutamate + proton <=> ADP + L-Glutamyl 1-phosphate  (cytosol)
   Genes: UOI_RS0118105 or pgk [WP_004385648.1]

5. Glutamine Synthetase, EC 6.3.1.2
   ATP + L-glutamate + Ammonium => ADP + L-glutamine + proton + hydrogenphosphate  (cytosol)
   Genes: 1159489.3.438_18.peg
   Rhea 16172; KEGG R00253; MetaNetX MNXR100024

6. glutaminase, EC 1.4.1.13, 1.4.7.1, 3.5.1.2, 3.5.1.38, 4.3.3.6, 6.3.4.2, 6.3.5.2, 6.3.5.4, 6.3.5.5
   L-glutamine + Water => L-glutamate + Ammonium  (cytosol)
   Genes: 1159489.3.2410.peg
   Rhea 15892; KEGG R00256; MetaNetX MNXR100030

7. Glutamate Decarboxylase, EC 4.1.1.15
   L-glutamate + proton => 4-Aminobutanoate + Carbon dioxide  (cytosol)
   Genes: speA [WP_004385640.1]
   Rhea 17788; KEGG R00261; MetaNetX MNXR95942

8. 4-aminobutyrate transaminase, EC 2.6.1.19
   4-Aminobutanoate + 2-Oxoglutarate => L-glutamate + Succinic semialdehyde  (cytosol)
   Genes: UOI_RS0101290 or UOI_RS0114525

9. L-Glutamate:NADP+ oxidoreductase (transaminating), EC 1.4.1.13
   2 L-glutamate + Nicotinamide adenine dinucleotide phosphate <=> 2-Oxoglutarate + L-glutamine + proton + Nicotinamide adenine dinucleotide phosphate - reduced  (cytosol)
   Genes: UOI_RS0104185 and UOI_RS0104180
   MetaNetX MNXR31609

10. glutamate synthase (NADH2), EC 1.4.1.13
   2-Oxoglutarate + L-glutamine + proton + Nicotinamide adenine dinucleotide - reduced => 2 L-glutamate + Nicotinamide adenine dinucleotide  (cytosol)
   Genes: 1159489.3.820_2.peg or 1159489.3.821_1.peg
   MetaNetX MNXR31608

11. 1-pyrroline-5-carboxylate dehydrogenase, EC 1.5.1.12
   1-Pyrroline-5-carboxylate + 2 Water + Nicotinamide adenine dinucleotide => L-glutamate + proton + Nicotinamide adenine dinucleotide - reduced  (cytosol)
   Genes: UOI_RS0109520
   MetaNetX MNXR69619

12. 1-pyrroline-5-carboxylate dehydrogenase, EC 1.5.1.12
   L-Glutamate 5-semialdehyde + Water + Nicotinamide adenine dinucleotide => L-glutamate + 2 proton + Nicotinamide adenine dinucleotide - reduced  (cytosol)
   Genes: UOI_RS0109520
   MetaNetX MNXR32297

Subsystem: Glutamate metabolism